One subsystem of Dorea longicatena DSM 13814 (cgj-tang/MAMBO_MCMC_run), a genome-scale metabolic model of Dorea longicatena DSM 13814: 12 reactions and 20 genes.
The model file names no subsystems; reactions are grouped by the subsystem or pathway that their identifiers have in BiGG, VMH, KEGG or MetaCyc, so a group may be only a fragment of its pathway.

reaction | equation | compartment | EC | gene rule | PMID
alpha-D-Glucose 6-phosphate ketol-isomerase | D-Glucose 6-phosphate <=> beta-D-glucose 6-phosphate | cytosol | 5.3.1.9 | 0000000.0.peg.1851 [g283] | -
D-ribulokinase | ATP + D-ribulose => ADP + H+ + D-ribulose 5-phosphate(2-) | cytosol | 2.7.1.47 | 0000000.0.peg.2531 [g517] | -
ribulose 5-phosphate 3-epimerase | D-ribulose 5-phosphate(2-) <=> D-xylulose 5-phosphate(2-) | cytosol | 5.1.3.1 | 0000000.0.peg.1615 [g524] | -
transketolase | alpha-D-Ribose 5-phosphate + D-xylulose 5-phosphate(2-) <=> Glyceraldehyde 3-phosphate + Sedoheptulose 7-phosphate | cytosol | 2.2.1.1 | 411462.6.peg.1322 [g568] and 411462.6.peg.1323 [g569] | -
2-Deoxy-D-ribose-5-phosphate acetaldehyde-lyase | 2-deoxy-D-ribose 5-phosphate(2-) <=> acetaldehyde + Glyceraldehyde 3-phosphate | cytosol | 4.1.2.4 | 0000000.0.peg.2276 [g233] | -
transaldolase | Glyceraldehyde 3-phosphate + Sedoheptulose 7-phosphate <=> D-Erythrose 4-phosphate + D-Fructose 6-phosphate | cytosol | 2.2.1.2 | 411462.6.peg.1324 [g541] | -
Sedoheptulose 1,7-bisphosphate D-glyceraldehyde-3-phosphate-lyase | Sedoheptulose 1,7-bisphosphate <=> Dihydroxyacetone phosphate + D-Erythrose 4-phosphate | cytosol | 4.1.2.13 | 0000000.0.peg.1989 [g254] or 0000000.0.peg.2309 [g255] | -
transketolase | D-Erythrose 4-phosphate + D-xylulose 5-phosphate(2-) <=> D-Fructose 6-phosphate + Glyceraldehyde 3-phosphate | cytosol | 2.2.1.1 | 411462.6.peg.1322 [g568] and 411462.6.peg.1323 [g569] | -
ATPSedoheptulose 7-phosphate 1-phosphotransferase | ATP + Sedoheptulose 7-phosphate => ADP + H+ + Sedoheptulose 1,7-bisphosphate | cytosol | 2.7.1.11 | (0000000.0.peg.1329 [g445] and 0000000.0.peg.1330 [g446]) or 0000000.0.peg.1358 [g447] or 0000000.0.peg.1651 [g444] or 0000000.0.peg.806 [g448] | -
D-Xylulose 5-phosphate D-glyceraldehyde-3-phosphate-lyase | phosphate + D-xylulose 5-phosphate(2-) => Acetyl phosphate + Glyceraldehyde 3-phosphate + H2O | cytosol | 4.1.2.22 | 0000000.0.peg.1693 [g250] | -
ribose-5-phosphate isomerase | alpha-D-Ribose 5-phosphate <=> D-ribulose 5-phosphate(2-) | cytosol | 5.3.1.6 | 411462.6.peg.1966 [g525] or 411462.6.peg.1967 [g526] or 411462.6.peg.2285 [g527] | -
2-Deoxy-D-ribose 1-phosphate 1,5-phosphomutase Pentose phosphate pathway EC:5.4.2.7 | 2-Deoxy-D-ribose 1-phosphate <=> 2-deoxy-D-ribose 5-phosphate(2-) | cytosol | 5.4.2.7 | 0000000.0.peg.2275 [g485] or 0000000.0.peg.66 [g486] | -

Subsystem: Pentose phosphate pathway